One subsystem of 357544.13 (emmamglass/PATHGENN), a genome-scale metabolic model of Helicobacter pylori HPAG1: 17 reactions and 14 genes.
The model file names no subsystems; reactions are grouped by the subsystem or pathway that their identifiers have in BiGG, VMH, KEGG or MetaCyc, so a group may be only a fragment of its pathway.
Identifiers like hpa:HPAG1_0053 are KEGG genes, often of other species, which seem to stand in for this genome's matching genes.

1. L-Glutamate 5-semialdehyde:NAD+ oxidoreductase, EC 1.2.1.88, 1.5.1.12
   L-Glutamate5-semialdehyde + H2O + NAD <=> NADH + L-Glutamate + 2 H+  (cytosol)
   Genes: hpa:HPAG1_0053

2. L-erythro-4-Hydroxyglutamate:2-oxoglutarate aminotransferase, EC 2.6.1.1, 2.6.1.23
   (2S,4R)-2-amino-4-hydroxypentanedioate + 2-Oxoglutarate <=> (2R)-2-hydroxy-4-oxopentanedioate + L-Glutamate  (cytosol)
   Genes: hpa:HPAG1_0655

3. L-erythro-4-Hydroxyglutamate:NAD+ oxidoreductase, EC 1.5.1.12, 1.5.99.8
   4-Hydroxy-L-glutamate + NADH + 2 H+ <=> L-4-Hydroxyglutamatesemialdehyde + H2O + NAD  (cytosol)
   Genes: hpa:HPAG1_0053

4. Proline Racemase, EC 5.1.1.4
   L-Proline => D-Proline  (cytosol)
   Genes: hdi:HDIA_0807

5. ARGINASE-RXN, EC 3.5.3.1
   L-Arginine + H2O <=> Ornithine + Urea  (cytosol)
   Genes: hpa:HPAG1_1470

6. 1-pyrroline-5-carboxylate reductase, EC 1.5.1.2
   NADP + L-Proline <=> NADPH + 2 H+ + 1-Pyrroline-5-carboxylate  (cytosol)
   Genes: hpa:HPAG1_1097

7. 1-pyrroline-5-carboxylate reductase, EC 1.5.1.2
   NAD + L-Proline <=> NADH + 2 H+ + 1-Pyrroline-5-carboxylate  (cytosol)
   Genes: hpa:HPAG1_1097

8. HPROa, EC 1.5.1.2
   trans-4-Hydroxy-L-proline + NAD <=> 3-Hydroxy-L-1-pyrroline-5-carboxylate + NADH + 2 H+  (cytosol)
   Genes: hpa:HPAG1_1097

9. L-hydroxyproline dehydrogenase (NADP), EC 1.5.1.2
   NADP + trans-4-Hydroxy-L-proline <=> NADPH + 2 H+ + 3-Hydroxy-L-1-pyrroline-5-carboxylate  (cytosol)
   Genes: hpa:HPAG1_1097

10. 4-Guanidinobutanamide amidohydrolase, EC 3.5.1.4
   4-Guanidinobutanamide + H2O => 4-Guanidinobutanoate + NH3  (cytosol)
   Genes: hpa:HPAG1_0296 or vei:Veis_0353

11. Creatinine iminohydrolase, EC 3.5.4.1, 3.5.4.21
   Creatinine + H2O + H+ <=> N-Methylhydantoin + NH3  (cytosol)
   Genes: loki:Lokiarch_40350

12. N-Methylimidazolidine-2,4-dione amidohydrolase (ATP-hydrolysing), EC 3.5.2.14
   2 H2O + ATP + N-Methylhydantoin => N-Carbamoylsarcosine + ADP + Phosphate + 2 H+  (cytosol)
   Genes: hpa:HPAG1_0680 or bts:Btus_1120

13. carboxyspermidine carboxy-lyase (spermidine-forming), EC 4.1.1.-, 4.1.1.96
   (2S)-2-amino-5-[(3-aminopropyl)amino]pentanoate + H+ => CO2 + Spermidine  (cytosol)
   Genes: hpa:HPAG1_0020

14. carboxynorspermidine carboxy-lyase (norspermidine-forming), EC 4.1.1.-, 4.1.1.96
   (2S)-2-amino-4-[(3-aminopropyl)amino]butanoate + H+ => Bis(3-aminopropyl)amine + CO2  (cytosol)
   Genes: hpa:HPAG1_0020

15. ARGDC, EC 4.1.1.19
   L-Arginine + H+ <=> CO2 + Agmatine  (cytosol)
   Genes: hpa:HPAG1_0972

16. AGMATINE-DEIMINASE-RXN, EC 3.5.3.12
   Agmatine + H2O => NH3 + N-Carbamoylputrescine  (cytosol)
   Genes: hpa:HPAG1_0045

17. N-Carbamoylputrescine amidohydrolase, EC 3.5.1.53
   N-Carbamoylputrescine + H2O + 2 H+ => CO2 + NH3 + Putrescine  (cytosol)
   Genes: hpa:HPAG1_0742

Genes: hpa:HPAG1_0053, hdi:HDIA_0807, hpa:HPAG1_1470, hpa:HPAG1_1097, hpa:HPAG1_0296, vei:Veis_0353, loki:Lokiarch_40350, hpa:HPAG1_0655, hpa:HPAG1_0742, hpa:HPAG1_0020, hpa:HPAG1_0680, bts:Btus_1120, hpa:HPAG1_0045, hpa:HPAG1_0972

Subsystem: Arginine and proline metabolism